One subsystem of 168 (SBRG/bigg_models), a genome-scale metabolic model of an organism or community that the file does not name: 41 reactions and 39 genes.

1. Acetylornithine deacetylase, EC 3.5.1.14, 3.5.1.16
   H2O + N2-Acetyl-L-ornithine → Ornithine + Acetate  (cytosol)
   Genes: UTI89_C4548

2. Ornithine carbamoyltransferase, EC 2.1.3.3
   Carbamoyl phosphate + Ornithine ⇌ H+ + Phosphate + L-Citrulline  (cytosol)
   Genes: UTI89_C4860 or UTI89_C4860

3. Argininosuccinate synthase, EC 6.3.4.5
   L-Aspartate + L-Citrulline + ATP → N(omega)-(L-Arginino)succinate + AMP + H+ + Diphosphate  (cytosol)
   Genes: UTI89_C3604

4. Argininosuccinate lyase, EC 4.3.2.1
   N(omega)-(L-Arginino)succinate ⇌ Fumarate + L-Arginine  (cytosol)
   Genes: UTI89_C4551

5. Arginine decarboxylase, EC 4.1.1.19
   H+ + L-Arginine → Agmatine + CO2  (cytosol)
   Genes: UTI89_C4711

6. Agmatinase, EC 3.5.3.11
   Agmatine + H2O → Putrescine + Urea  (cytosol)
   Genes: UTI89_C3325

7. Putrescine Transaminase, EC 2.6.1.29, 2.6.1.82
   Putrescine + 2-Oxoglutarate → L-Glutamate + 4-Aminobutanal  (cytosol)
   Genes: UTI89_C3511

8. Aminobutyraldehyde dehydrogenase, EC 1.2.1.-, 1.2.1.19, 1.2.1.3
   Nicotinamide adenine dinucleotide + H2O + 4-Aminobutanal → 4-Aminobutanoate + Nicotinamide adenine dinucleotide - reduced + 2 H+  (cytosol)
   Genes: UTI89_C1663

9. 4-aminobutyrate transaminase, EC 2.6.1.19
   2-Oxoglutarate + 4-Aminobutanoate → L-Glutamate + Succinic semialdehyde  (cytosol)
   Genes: UTI89_C3017

10. N-acetylglutamate synthase, EC 2.3.1.1
   Acetyl-CoA + L-Glutamate → H+ + Coenzyme A + N-Acetyl-L-glutamate  (cytosol)
   Genes: UTI89_C3219

11. Acetylglutamate kinase, EC 2.7.2.8
   N-Acetyl-L-glutamate + ATP → N-Acetyl-L-glutamyl 5-phosphate + ADP  (cytosol)
   Genes: UTI89_C4550

12. N-acetyl-g-glutamyl-phosphate reductase, EC 1.2.1.38
   N-Acetyl-L-glutamate 5-semialdehyde + Phosphate + Nicotinamide adenine dinucleotide phosphate ⇌ H+ + Nicotinamide adenine dinucleotide phosphate - reduced + N-Acetyl-L-glutamyl 5-phosphate  (cytosol)
   Genes: UTI89_C4549

13. Acetylornithine transaminase, EC 2.6.1.11
   N2-Acetyl-L-ornithine + 2-Oxoglutarate ⇌ L-Glutamate + N-Acetyl-L-glutamate 5-semialdehyde  (cytosol)
   Genes: UTI89_C1943 or UTI89_C3862

14. N-acetylornithine deacetylase
   H2O + N-Acetyl-L-glutamate 5-semialdehyde → L-Glutamate 5-semialdehyde + Acetate  (cytosol)
   Genes: UTI89_C4548

15. L-glutamate 5-semialdehyde dehydratase (spontaneous)
   L-Glutamate 5-semialdehyde → H+ + H2O + 1-Pyrroline-5-carboxylate  (cytosol)
   Genes: none (spontaneous)

16. 1-pyrroline-5-carboxylate dehydrogenase, EC 1.2.1.88, 1.5.1.12
   Nicotinamide adenine dinucleotide + 2 H2O + 1-Pyrroline-5-carboxylate → Nicotinamide adenine dinucleotide - reduced + H+ + L-Glutamate  (cytosol)
   Genes: UTI89_C1077

17. Glutamate 5-kinase, EC 2.7.2.11
   ATP + L-Glutamate → ADP + L-Glutamate 5-phosphate  (cytosol)
   Genes: UTI89_C0283

18. Glutamate-5-semialdehyde dehydrogenase, EC 1.2.1.41
   H+ + Nicotinamide adenine dinucleotide phosphate - reduced + L-Glutamate 5-phosphate → Phosphate + Nicotinamide adenine dinucleotide phosphate + L-Glutamate 5-semialdehyde  (cytosol)
   Genes: UTI89_C0284

19. 2-keto-4-methylthiobutyrate transamination, EC 2.6.1.5, 2.6.1.57
   2-keto-4-methylthiobutyrate + L-Glutamate → 2-Oxoglutarate + L-Methionine  (cytosol)
   Genes: UTI89_C4629

20. Succinylornithine transaminase, EC 2.6.1.81
   N2-Succinyl-L-ornithine + 2-Oxoglutarate → N2-Succinyl-L-glutamate 5-semialdehyde + L-Glutamate  (cytosol)
   Genes: UTI89_C1943

21. Succinylglutamic semialdehyde dehydrogenase, EC 1.2.1.71
   Nicotinamide adenine dinucleotide + H2O + N2-Succinyl-L-glutamate 5-semialdehyde → Nicotinamide adenine dinucleotide - reduced + 2 H+ + N2-Succinyl-L-glutamate  (cytosol)
   Genes: UTI89_C1941

22. Succinylglutamate desuccinylase, EC 3.5.1.96
   N2-Succinyl-L-glutamate + H2O → Succinate + L-Glutamate  (cytosol)
   Genes: UTI89_C1939

23. Pyrroline-5-carboxylate reductase, EC 1.5.1.2
   2 H+ + Nicotinamide adenine dinucleotide phosphate - reduced + 1-Pyrroline-5-carboxylate → L-Proline + Nicotinamide adenine dinucleotide phosphate  (cytosol)
   Genes: UTI89_C0405

24. Proline dehydrogenase, EC 1.5.-.-, 1.5.99.8
   Flavin adenine dinucleotide oxidized + L-Proline → Flavin adenine dinucleotide reduced + H+ + 1-Pyrroline-5-carboxylate  (cytosol)
   Genes: UTI89_C1077

25. Gamma-hydroxybutyrate dehydrogenase (NADH), EC 1.1.1.61
   H+ + Nicotinamide adenine dinucleotide - reduced + Succinic semialdehyde ⇌ Nicotinamide adenine dinucleotide + gamma-hydroxybutyrate  (cytosol)
   Genes: UTI89_C4463

26. Succinate-semialdehyde dehydrogenase (NAD), EC 1.2.1.16, 1.2.1.24
   Nicotinamide adenine dinucleotide + H2O + Succinic semialdehyde → Nicotinamide adenine dinucleotide - reduced + Succinate + 2 H+  (cytosol)
   Genes: UTI89_C1744

27. Succinate-semialdehyde dehydrogenase (NADP), EC 1.2.1.16, 1.2.1.79
   Nicotinamide adenine dinucleotide phosphate + Succinic semialdehyde + H2O → Succinate + 2 H+ + Nicotinamide adenine dinucleotide phosphate - reduced  (cytosol)
   Genes: UTI89_C3016 or UTI89_C1744

28. Spermidine synthase, EC 2.5.1.16
   Putrescine + S-Adenosylmethioninamine → Spermidine + H+ + 5-Methylthioadenosine  (cytosol)
   Genes: UTI89_C0134

29. Methylthioadenosine nucleosidase, EC 3.2.2.16, 3.2.2.9
   H2O + 5-Methylthioadenosine → 5-Methylthio-D-ribose + Adenine  (cytosol)
   Genes: UTI89_C0175

30. Glutathionylspermidine synthetase, EC 6.3.1.8, 6.3.1.9
   Reduced glutathione + Spermidine + ATP → Glutathionylspermidine + ADP + H+ + Phosphate  (cytosol)
   Genes: UTI89_C3410

31. Glutathionylspermidine amidase, EC 3.5.1.-, 3.5.1.78
   Glutathionylspermidine + H2O → Reduced glutathione + Spermidine  (cytosol)
   Genes: UTI89_C3410

32. Spermidine acetyltransferase, EC 2.3.1.57
   Spermidine + Acetyl-CoA → N1-Acetylspermidine + Coenzyme A + H+  (cytosol)
   Genes: UTI89_C1771

33. Spermidine acetyltransferase (N8), EC 2.3.1.57, 2.6.1.29
   Spermidine + Acetyl-CoA → H+ + Coenzyme A + N8-Acetylspermidine  (cytosol)
   Genes: UTI89_C1771

34. Arginine succinyltransferase, EC 2.3.1.109
   L-Arginine + Succinyl-CoA → Coenzyme A + H+ + N2-Succinyl-L-arginine  (cytosol)
   Genes: UTI89_C1942

35. Succinylarginine dihydrolase, EC 3.5.3.23
   2 H+ + N2-Succinyl-L-arginine + 2 H2O → 2 Ammonium + N2-Succinyl-L-ornithine + CO2  (cytosol)
   Genes: UTI89_C1940

36. Ornithine Decarboxylase, EC 4.1.1.17
   H+ + Ornithine → Putrescine + CO2  (cytosol)
   Genes: UTI89_C3356 or UTI89_C3356

37. Adenosylmethionine decarboxylase, EC 4.1.1.50
   H+ + S-Adenosyl-L-methionine → CO2 + S-Adenosylmethioninamine  (cytosol)
   Genes: UTI89_C0133

38. Aminopropylcadaverine synthase, EC 2.5.1, 2.5.1.16
   1,5-Diaminopentane + S-Adenosylmethioninamine → H+ + N-3-aminopropyl-1,5-diaminopentane + 5-Methylthioadenosine  (cytosol)
   Genes: UTI89_C0134

39. Aminopeptidase (pro-gly)
   H2O + L-Prolinylglycine → Glycine + L-Proline  (cytosol)
   Genes: UTI89_C4866 or UTI89_C0277 or UTI89_C2845 or UTI89_C1004

40. Arginine decarboxylase, EC 4.1.1.19
   H+ + L-Arginine → Agmatine + CO2  (periplasm)
   Genes: UTI89_C3327

41. Carbamoyl-phosphate synthase (glutamine-hydrolysing), EC 6.3.5.5
   L-Glutamine + H2O + Bicarbonate + 2 ATP → Carbamoyl phosphate + L-Glutamate + 2 H+ + Phosphate + 2 ADP  (cytosol)
   Genes: UTI89_C0036 and UTI89_C0037

Subsystem: Arginine and Proline Metabolism